AGORA2 Escherichia coli KTE25: Nucleotide interconversion
Organism: Escherichia coli KTE25
85 reactions and 73 genes.

reaction | equation | compartment | EC | gene rule | PMID
2,3-Cyclic UMP 3-nucleotidohydrolase | 2,3-cyclic UMP(1-) + H2O → 3-UMP(2-) + H+ | cytosol | 3.1.4.16 | WEI_RS20090 | -
2,3-Cyclic CMP 3-nucleotidohydrolase | 2,3-Cyclic CMP + H2O → 3-cmp + H+ | cytosol | 3.1.4.16 | WEI_RS20090 | -
2,3-Cyclic AMP 3-nucleotidohydrolase | 2,3-Cyclic AMP + H2O → 3-AMP(2-) + H+ | cytosol | 3.1.4.16 | WEI_RS20090 | -
2,3-Cyclic GMP 3-nucleotidohydrolase | 2,3-Cyclic GMP + H2O → 3-GMP + H+ | cytosol | 3.1.4.16 | WEI_RS20090 | -
Adenylate Kinase | AMP + ATP ⇌ 2 ADP | cytosol | 2.7.4.3 | 1169344.3.1270_17.peg | -
adenylate kinase (Inorganic triphosphate) | AMP + triphosphate(5-) ⇌ ADP + Diphosphate | cytosol | 2.7.4.3 | WP_001313630.1 or WEI_RS17200 | -
Adentylate Kinase (GTP) | AMP + GTP ⇌ ADP + GDP | cytosol | 2.7.4.10, 2.7.4.4 | 1169344.3.1270_17.peg | -
Adenylate Cyclase | ATP → 3,5-cyclic AMP(1-) + Diphosphate | cytosol | 4.6.1.1 | (WEI_RS04030 or WEI_RS00335 or WP_000281691.1) or (WEI_RS00335 or WP_000281691.1 or WEI_RS04030) | -
3, 5-Cyclic-Nucleotide Phosphodiesterase | 3,5-cyclic AMP(1-) + H2O → AMP + H+ | cytosol | 3.1.4.17, 3.1.4.53 | WEI_RS04145 | -
ADPribose Diphosphatase | ADPribose + H2O → AMP + 2 H+ + alpha-D-Ribose 5-phosphate | cytosol | 3.6.1.13 | WP_000917117.1 or WEI_RS04135 | -
AMP nucleosidase | AMP + H2O → Adenine + alpha-D-Ribose 5-phosphate | cytosol | 3.2.2.4 | WEI_RS10075 or WP_001060231.1 | -
adenine deaminase | Adenine + H2O + H+ → Hypoxanthine + Ammonium | cytosol | 3.5.4.2 | WP_001065674.1 or WEI_RS01015 | -
hypoxanthine dehydrogenase | H2O + Hypoxanthine + NAD+ → H+ + NADH + Xanthine | cytosol | 1.17.1.4 | WEI_RS05150 or WEI_RS05145 or WEI_RS05140 | -
Purine-Nucleoside Phosphorylase (Xanthosine) | phosphate + xanthosine ⇌ alpha-D-Ribose 1-phosphate + Xanthine | cytosol | 2.4.2.-, 2.4.2.1 | WEI_RS19775 or WEI_RS07455 or (WP_000224879.1 or WP_000283878.1) | -
Purine-Nucleoside Phosphorylase (Adenosine) | Adenosine + phosphate ⇌ Adenine + alpha-D-Ribose 1-phosphate | cytosol | 2.4.2.1 | WEI_RS19775 or WEI_RS07455 or (WP_000283878.1 or WP_000224879.1) | -
Ap4A hydrolase | P(1),P(4)-bis(5-adenosyl) tetraphosphate(4-) + H2O → 2 ADP + 2 H+ | cytosol | 3.6.1.41 | WEI_RS19430 | -
3, 5-Bisphosphate Nucleotidase | H2O + adenosine 3,5-bismonophosphate(4-) → AMP + phosphate | cytosol | 3.1.3.7, 3.1.3.97 | WEI_RS20095 | -
3,5-Cyclic-nucleotide 5-nucleotidohydrolase | 3,5-Cyclic nucleotide + H2O ⇌ Nucleoside 5-phosphate | cytosol | - | WEI_RS04145 | -
ATPcytidine 5-Phosphotransferase | ATP + Cytidine → ADP + CMP + H+ | cytosol | 2.7.1.213, 2.7.1.48 | WEI_RS09570 or WP_001295424.1 or (WEI_RS05515 or WP_000808363.1) | -
cytidine kinase (GTP) | Cytidine + GTP → CMP + GDP + H+ | cytosol | 2.7.1.213, 2.7.1.48 | WEI_RS09570 or WP_001295424.1 or (WEI_RS05515 or WP_000808363.1) | -
Cytidylate Kinase (CMP) | ATP + CMP ⇌ ADP + CDP | cytosol | 2.7.4.14, 2.7.4.25 | WP_001524427.1 or WEI_RS15030 | -
adenylate kinase (CTP) | AMP + CTP ⇌ ADP + CDP | cytosol | - | 1169344.3.1270_17.peg | -
Nucleoside-Diphosphate Kinase (ATP:CDP) | ATP + CDP ⇌ ADP + CTP | cytosol | 2.7.4.6 | WEI_RS06755 or WP_000963841.1 | -
dCTP deaminase | CTP + H2O + H+ → Ammonium + UTP | cytosol | 3.5.4.13 | WP_001234767.1 or WEI_RS09575 | -
CTP Synthase (NH3) | ATP + Ammonium + UTP → ADP + CTP + 2 H+ + phosphate | cytosol | 6.3.4.2 | WEI_RS05620 or (WP_000207680.1 or WEI_RS03500) | -
ribonucleoside-triphosphate reductase (CTP) | CTP + Reduced thioredoxin → dCTP + H2O + Oxidized thioredoxin | cytosol | 1.17.4.2 | WEI_RS20190 | -
adenylate kinase (dCTP) | AMP + dCTP ⇌ ADP + dCDP | cytosol | - | 1169344.3.1270_17.peg | -
Cytidylate Kinase (dCMP) | ATP + dCMP ⇌ ADP + dCDP | cytosol | 2.7.4.13, 2.7.4.14, 2.7.4.25 | WEI_RS15030 or WP_001524427.1 | -
Nucleoside-Diphosphate Kinase (ATP:dCDP) | ATP + dCDP ⇌ ADP + dCTP | cytosol | 2.7.4.6 | WEI_RS06755 or WP_000963841.1 | -
dCTP deaminase | dCTP + H2O + H+ → dUTP + Ammonium | cytosol | 3.5.4.13 | WEI_RS09575 or WP_001234767.1 | -
adenylate kinase (dUTP) | AMP + dUTP ⇌ ADP + dUDP | cytosol | - | 1169344.3.1270_17.peg | -
Nucleoside-Diphosphate Kinase (ATP:dUDP) | ATP + dUDP ⇌ ADP + dUTP | cytosol | 2.7.4.6 | WEI_RS06755 or WP_000963841.1 | -
ATP:dUMP Phosphotransferase | ATP + dUMP ⇌ ADP + dUDP | cytosol | 3.2.1.18 | WEI_RS21190 or WP_001295237.1 or WEI_RS01180 | -
UTPcytidine 5-phosphotransferase | Cytidine + UTP → CMP + H+ + UDP | cytosol | 2.7.1.48 | WEI_RS09570 or WP_001295424.1 or (WEI_RS05515 or WP_000808363.1) | -
Nucleoside-Diphosphate Kinase (ATP:UDP) | ATP + UDP ⇌ ADP + UTP | cytosol | 2.7.4.6 | 1169344.3.3444_16.peg | -
ribonucleoside-triphosphate reductase (UTP) | Reduced thioredoxin + UTP → dUTP + H2O + Oxidized thioredoxin | cytosol | 1.17.4.2 | WEI_RS20190 | -
Uridine triphosphate:AMP phosphotransferase | AMP + UTP ⇌ ADP + UDP | cytosol | 2.7.4.10 | 1169344.3.1270_17.peg | -
Ribonucleoside-Diphosphate Reductase (CDP) | CDP + Reduced thioredoxin → dCDP + H2O + Oxidized thioredoxin | cytosol | 1.17.4.1 | WEI_RS08775 or (WEI_RS06200 and WEI_RS06210 and WEI_RS06205) or WEI_RS08780 | -
Deoxyguanylate Kinase (dGMP:ATP) | ATP + dGMP ⇌ ADP + dGDP | cytosol | 2.7.4.12, 2.7.4.13, 2.7.4.8 | (WEI_RS01180 or WP_001295237.1 or WEI_RS21190) or (WP_001295237.1 or WEI_RS01180 or WEI_RS21190) | -
adenylate kinase (dGTP) | AMP + dGTP ⇌ ADP + dGDP | cytosol | - | 1169344.3.1270_17.peg | -
Nucleoside-Diphosphate Kinase (ATP:dGDP) | ATP + dGDP ⇌ ADP + dGTP | cytosol | 2.7.4.6 | WEI_RS06755 or WP_000963841.1 | -
Deoxyuridine Kinase (ATP:Deoxyuridine) | ATP + Deoxyuridine → ADP + dUMP + H+ | cytosol | 2.7.1.145, 2.7.1.21 | (WP_000068076.1 or WEI_RS13280) or WP_001173651.1 | -
Thymidylate Synthase | dUMP + 5,10-Methylenetetrahydrofolate → 7,8-Dihydrofolate + dTMP | cytosol | 2.1.1.45 | 1169344.3.3754_20.peg | -
DTMP Kinase | ATP + dTMP → ADP + dTDP | cytosol | 2.7.4.12, 2.7.4.13, 2.7.4.9 | WEI_RS14215 or WP_001257002.1 | -
adenylate kinase (dTTP) | AMP + dTTP ⇌ ADP + dTDP | cytosol | - | 1169344.3.1270_17.peg | -
Nucleoside-Diphosphate Kinase (ATP:dTDP) | ATP + dTDP ⇌ ADP + dTTP | cytosol | 2.7.4.6 | WEI_RS06755 or WP_000963841.1 | -
Deoxyuridine Phosphorylase | Deoxyuridine + phosphate ⇌ 2-Deoxy-D-ribose 1-phosphate + uracil | cytosol | 2.4.2.1, 2.4.2.2, 2.4.2.3, 2.4.2.4 | WEI_RS19775 or (WP_000224879.1 or WP_000283878.1) | -
guanosine-5-triphosphate,3-diphosphate diphosphatase | Guanosine 3-diphosphate 5-triphosphate + H2O → H+ + phosphate + Guanosine 3,5-bis(diphosphate) | cytosol | 3.6.1.40 | WEI_RS00475 or WP_001525947.1 | -
guanosine-3,5-bis(diphosphate) 3-diphosphatase | H2O + Guanosine 3,5-bis(diphosphate) → GDP + Diphosphate | cytosol | 3.1.7.2 | WEI_RS01170 or WEI_RS05610 | -
Inosine hydrolase | H2O + Inosine → Hypoxanthine + D-ribose | cytosol | 3.2.2.8 | WEI_RS19540 or WEI_RS09140 | -
Nucleoside-Diphosphate Kinase (ATP:GDP) | ATP + GDP ⇌ ADP + GTP | cytosol | 2.7.4.6 | WEI_RS06755 or WP_000963841.1 | -
Nucleoside-Diphosphate Kinase (ATP:DIDP) | ATP + dIDP ⇌ ADP + dITP(4-) | cytosol | 2.7.4.6 | WP_000963841.1 | -
ATP:nucleoside-phosphate phosphotransferase | ATP + Nucleoside phosphate ⇌ ADP + Nucleoside diphosphate | cytosol | - | WEI_RS01180 or WP_001295237.1 or WEI_RS21190 | -
5-Nucleotidase (dAMP) | dAMP(2-) + H2O → 2-deoxyadenosine + phosphate | cytosol | 3.1.3.5, 3.1.3.89 | WEI_RS17170 or WEI_RS22110 | -
Deoxyadenosine Deaminase | 2-deoxyadenosine + H2O + H+ → Deoxyinosine + Ammonium | cytosol | 3.5.4.4 | WP_000567530.1 or WEI_RS11950 | -
5-Nucleotidase (AMP) | AMP + H2O → Adenosine + phosphate | cytosol | 3.1.3.5 | WEI_RS17170 or WEI_RS22110 | -
Adenosine Kinase | Adenosine + ATP → ADP + AMP + H+ | cytosol | 2.7.1.20, 2.7.1.74 | WP_001269520.1 or WEI_RS19160 | -
5-Nucleotidase (dGMP) | dGMP + H2O → Deoxyguanosine + phosphate | cytosol | 3.1.3.5, 3.1.3.89 | WEI_RS17170 or WEI_RS22110 | -
3, 5-Cyclic-Nucleotide Phosphodiesterase | 3,5-cyclic GMP(1-) + H2O → GMP + H+ | cytosol | 3.1.4.17, 3.1.4.35 | WEI_RS04145 | -
Guanylate Kinase (GMP:ATP) | ATP + GMP ⇌ ADP + GDP | cytosol | 2.7.4.8 | (WEI_RS21190 or WEI_RS01180 or WP_001295237.1) or (WEI_RS01180 or WP_001295237.1 or WEI_RS21190) | -
guanylate kinase (GMPdATP) | dATP + GMP ⇌ dADP + GDP | cytosol | 2.7.4.8 | WP_001295237.1 or WEI_RS01180 or WEI_RS21190 | -
adenylate kinase (dATP) | AMP + dATP ⇌ ADP + dADP | cytosol | - | 1169344.3.1270_17.peg | -
Nucleoside-Diphosphate Kinase (ATP:dADP) | ATP + dADP ⇌ ADP + dATP | cytosol | 2.7.4.6 | WEI_RS06755 or WP_000963841.1 | -
ATP:AMP Phosphotransferase Ec:2.7.4.11 | ATP + dAMP(2-) ⇌ ADP + dADP | cytosol | 2.7.4.11 | WP_001313630.1 or WEI_RS17200 | -
GMP Reductase | GMP + 2 H+ + NADPH → IMP + NADP+ + Ammonium | cytosol | 1.7.1.7 | 1169344.3.863.peg | -
Adenylosuccinate Synthase | L-aspartate + GTP + IMP → N6-(1,2-Dicarboxyethyl)-AMP + GDP + 2 H+ + phosphate | cytosol | 6.3.4.4 | 1169344.3.521.peg | -
IMP Dehydrogenase | H2O + IMP + NAD+ → H+ + NADH + Xanthosine 5-phosphate | cytosol | 1.1.1.205 | 1169344.3.3430_19.peg | -
GMP Synthase | ATP + L-glutamine + H2O + Xanthosine 5-phosphate → AMP + L-glutamate + GMP + 2 H+ + Diphosphate | cytosol | 6.3.5.2 | 1169344.3.3431_17.peg | -
5-Nucleotidase (GMP) | GMP + H2O → Guanosine + phosphate | cytosol | 3.1.3.5 | WEI_RS22110 or WEI_RS17170 | -
Guanosine ribohydrolase | Guanosine + H2O → Guanine + D-ribose | cytosol | 3.2.2.1 | WEI_RS19540 or WEI_RS09140 | -
guanosine kinase | ATP + Guanosine → ADP + GMP + H+ | cytosol | 2.7.1.73 | WEI_RS17185 | -
Guanosine Aminohydrolase | Guanosine + H2O + H+ ⇌ Ammonium + xanthosine | cytosol | 3.5.4.15 | WEI_RS09760 | -
Xanthosine hydrolase | H2O + xanthosine → D-ribose + Xanthine | cytosol | 3.2.2.8 | WEI_RS09140 or WEI_RS19540 | -
5-Nucleotidase (XMP) | H2O + Xanthosine 5-phosphate → phosphate + xanthosine | cytosol | 3.1.3.5 | WEI_RS22110 or WEI_RS17170 | -
Ribonucleoside-Diphosphate Reductase (ADP) | ADP + Reduced thioredoxin → dADP + H2O + Oxidized thioredoxin | cytosol | 1.17.4.1 | WEI_RS08775 or (WEI_RS06210 and WEI_RS06200 and WEI_RS06205) or WEI_RS08780 | -
Ribonucleoside-Diphosphate Reductase (GDP) | GDP + Reduced thioredoxin → dGDP + H2O + Oxidized thioredoxin | cytosol | 1.17.4.1 | WEI_RS08775 or (WEI_RS06200 and WEI_RS06210 and WEI_RS06205) or WEI_RS08780 | -
Ribonucleoside-Diphosphate Reductase (UDP) | Reduced thioredoxin + UDP → dUDP + H2O + Oxidized thioredoxin | cytosol | 1.17.4.1 | WEI_RS08775 or (WEI_RS06210 and WEI_RS06200 and WEI_RS06205) or WEI_RS08780 | -
ribonucleoside-triphosphate reductase (ATP) | ATP + Reduced thioredoxin → dATP + H2O + Oxidized thioredoxin | cytosol | 1.17.4.2 | WEI_RS20190 | -
ribonucleoside-triphosphate reductase (GTP) | GTP + Reduced thioredoxin → dGTP + H2O + Oxidized thioredoxin | cytosol | 1.17.4.2 | WEI_RS20190 | -
Sulfate Adenylyltransferase | ATP + H+ + sulfate → 5-adenylyl sulfate(2-) + Diphosphate | cytosol | 2.7.7.4 | 1169344.3.3650_9.peg or 1169344.3.3651_10.peg | -
Adenylyl-Sulfate Kinase | 5-adenylyl sulfate(2-) + ATP → ADP + H+ + Phosphoadenosine phosphosulfate | cytosol | 2.7.1.25 | 1169344.3.3649.peg | -
Thymidine Kinase (ATP:Thymidine) | ATP + Thymidine → ADP + dTMP + H+ | cytosol | 2.7.1.145, 2.7.1.21 | (WEI_RS13280 or WP_000068076.1) or WP_001173651.1 | -
UMP Kinase | ATP + UMP ⇌ ADP + UDP | cytosol | 2.7.4.14, 2.7.4.22, 2.7.4.4 | (WEI_RS17200 or WP_001313630.1) or (WEI_RS21190 or WEI_RS01180 or WP_001295237.1) | -
ITPcytidine 5-phosphotransferase | Cytidine + ITP(3-) → CMP + H+ + IDP(3-) | cytosol | 2.7.4.14 | (WEI_RS15030 or WP_001524427.1) or (WP_000808363.1 or WEI_RS05515) | -
Nucleoside-Diphosphate Kinase (ATP:IDP) | ATP + IDP(3-) ⇌ ADP + ITP(3-) | cytosol | 2.7.4.6 | WEI_RS06755 or WP_000963841.1 | -